1261058.4 (emmamglass/Gardnerella_Pangenome): Nicotinate and nicotinamide metabolism
Organism: Gardnerella vaginalis JCP7276
10 reactions and 13 genes.
The model file names no subsystems; reactions are grouped by the subsystem or pathway that their identifiers have in BiGG, VMH, KEGG or MetaCyc, so a group may be only a fragment of its pathway.
Gene identifiers with a prefix, such as bih:BIP78_1623, appear to be sequence matches in KEGG and can belong to other species.

1. Nicotinamide ribonucleotide phosphohydrolase (rxn30860_c), EC 3.1.3.5
   Nicotinamide ribonucleotide + H2O ⇌ N-Ribosylnicotinamide + Phosphate  (cytosol)
   Genes: bih:BIP78_1623

2. N-ribosylnicotinamide ribohydrolase (rxn15165_c), EC 3.2.2.-, 3.2.2.1
   H2O + N-Ribosylnicotinamide → beta-D-Ribofuranose + H+ + Nicotinamide  (cytosol)
   Genes: gvh:HMPREF9231_1032 or gvg:HMPREF0421_21146 or gvh:HMPREF9231_0670 or tta:Theth_1215

3. Nicotinamidase (rxn38280_c), EC 3.5.1.19, 3.5.1.4
   Nicotinamide + H2O ⇌ Niacin + NH3  (cytosol)
   Genes: tep:TepRe1_1603

4. Nicotinate Phosphoribosyltransferase (rxn31946_c), EC 2.4.2.11
   PPi + Nicotinate ribonucleotide ⇌ PRPP + Niacin  (cytosol)
   Genes: aaxa:NCTC10138_01451 or gvh:HMPREF9231_0401

5. Rxnbwi-19.X (rxn38696_c), EC 2.7.1.23
   ATP + NAD ⇌ NADP + ADP + H+  (cytosol)
   Genes: gvg:HMPREF0421_20594

6. Nicotinamide-D-ribonucleotide amidohydrolase (rxn01669_c), EC 3.5.1.42
   H2O + Nicotinamide ribonucleotide ⇌ NH3 + Nicotinate ribonucleotide  (cytosol)
   Genes: gvg:HMPREF0421_20869

7. Nicotinate D-ribonucleotide phosphohydrolase (rxn02400_c), EC 3.1.3.5
   Nicotinate ribonucleotide + H2O → Nicotinate D-ribonucleoside + Phosphate  (cytosol)
   Genes: bih:BIP78_1623

8. Atp:Nicotinamide-Nucleotide Adenylyltransferase, Nucleus (rxn35310_c), EC 2.7.7.1, 2.7.7.18
   ATP + Nicotinate ribonucleotide → PPi + Deamido-NAD  (cytosol)
   Genes: mul:MUL_3692 or gvh:HMPREF9231_0707

9. Nad(+) Synthase (Glutamine-Hydrolysing) (rxn33083_c), EC 6.3.5.1
   Deamido-NAD + H2O + ATP + L-Glutamine → NAD + PPi + AMP + L-Glutamate + 2 H+  (cytosol)
   Genes: gvh:HMPREF9231_0920

10. Atp:Nicotinamide-Nucleotide Adenylyltransferase, Nucleus (rxn35311_c), EC 2.7.7.1, 2.7.7.18
   ATP + Nicotinamide ribonucleotide ⇌ NAD + PPi  (cytosol)
   Genes: mul:MUL_3692 or gvh:HMPREF9231_0707

Genes: bih:BIP78_1623, gvg:HMPREF0421_20594, tep:TepRe1_1603, aaxa:NCTC10138_01451, gvh:HMPREF9231_0401, gvh:HMPREF9231_1032, gvg:HMPREF0421_21146, gvh:HMPREF9231_0670, tta:Theth_1215, gvh:HMPREF9231_0920, gvg:HMPREF0421_20869, mul:MUL_3692, gvh:HMPREF9231_0707